AGORA2 Staphylococcus aureus M0006: Pentose phosphate pathway
Organism: Staphylococcus aureus M0006
20 reactions and 19 genes.

reaction | equation | compartment | EC | gene rule | PMID
Deoxyribokinase | ATP + 2-deoxy-D-ribose => 2-deoxy-D-ribose 5-phosphate(2-) + ADP + H+ | cytosol | 2.7.1.15 | UEU_RS09235 | -
2-Deoxy-D-ribose-5-phosphate acetaldehyde-lyase | 2-deoxy-D-ribose 5-phosphate(2-) <=> Acetaldehyde + Glyceraldehyde 3-phosphate | cytosol | 4.1.2.4 | UEU_RS05170 or UEU_RS08595 | -
Transaldolase | Glyceraldehyde 3-phosphate + Sedoheptulose 7-phosphate <=> D-Erythrose 4-phosphate + D-Fructose 6-phosphate | cytosol | 2.2.1.2 | 1158507.3.2596_41.peg | -
Sedoheptulose 1,7-bisphosphate D-glyceraldehyde-3-phosphate-lyase | Sedoheptulose 1,7-bisphosphate <=> Dihydroxyacetone phosphate + D-Erythrose 4-phosphate | cytosol | 4.1.2.13 | UEU_RS05110 or UEU_RS07460 | -
Transketolase | D-Erythrose 4-phosphate + D-xylulose 5-phosphate(2-) <=> D-Fructose 6-phosphate + Glyceraldehyde 3-phosphate | cytosol | 2.2.1.1 | 1158507.3.2110_42.peg | -
Transketolase | alpha-D-Ribose 5-phosphate + D-xylulose 5-phosphate(2-) <=> Glyceraldehyde 3-phosphate + Sedoheptulose 7-phosphate | cytosol | 2.2.1.1 | 1158507.3.2110_42.peg | -
ATPSedoheptulose 7-phosphate 1-phosphotransferase | ATP + Sedoheptulose 7-phosphate => ADP + H+ + Sedoheptulose 1,7-bisphosphate | cytosol | 2.7.1.11 | UEU_RS16725 | -
2-Deoxy-D-Ribose 1-Phosphate 1, 5-Phosphomutase Ec:5.4.2.7 | 2-Deoxy-D-ribose 1-phosphate <=> 2-deoxy-D-ribose 5-phosphate(2-) | cytosol | 5.4.2.7 | UEU_RS08600 | -
glucose 6-phosphate dehydrogenase | D-Glucose 6-phosphate + NADP+ => 6-phospho-D-glucono-1,5-lactone + H+ + NADPH | cytosol | - | UEU_RS15795 | -
6-Phosphogluconolactonase | 6-phospho-D-glucono-1,5-lactone + H2O => 6-Phospho-D-gluconate + H+ | cytosol | 3.1.1.31 | 1158507.3.8_32.peg | -
Phosphogluconate Dehydrogenase | 6-Phospho-D-gluconate + NADP+ => CO2 + NADPH + D-ribulose 5-phosphate(2-) | cytosol | 1.1.1.351, 1.1.1.44 | 1158507.3.2334_18.peg | -
Ribulose 5-Phosphate 3-Epimerase | D-ribulose 5-phosphate(2-) <=> D-xylulose 5-phosphate(2-) | cytosol | 5.1.3.1 | UEU_RS14140 | -
Ribose-5-Phosphate Isomerase | alpha-D-Ribose 5-phosphate <=> D-ribulose 5-phosphate(2-) | cytosol | 5.3.1.6 | UEU_RS06145 | -
gluconokinase | ATP + D-gluconate => 6-Phospho-D-gluconate + ADP + H+ | cytosol | 2.7.1.12 | UEU_RS06960 | -
Phosphopentomutase | alpha-D-Ribose 1-phosphate <=> alpha-D-Ribose 5-phosphate | cytosol | 5.4.2.-, 5.4.2.2, 5.4.2.7 | UEU_RS08600 | -
Phosphoribosylpyrophosphate Synthetase | ATP + alpha-D-Ribose 5-phosphate <=> AMP + H+ + 5-Phospho-alpha-D-ribose 1-diphosphate | cytosol | 2.7.6.1 | UEU_RS10470 | -
Ribokinase | ATP + D-ribose => ADP + H+ + alpha-D-Ribose 5-phosphate | cytosol | 2.7.1.15 | UEU_RS09235 | -
D-Ribulokinase | ATP + D-ribulose => ADP + H+ + D-ribulose 5-phosphate(2-) | cytosol | 2.7.1.47 | UEU_RS10795 | -
L-ribulokinase (L-ribulose) | ATP + L-Ribulose => ADP + H+ + L-Ribulose 5-phosphate | cytosol | 2.7.1.16 | UEU_RS10795 | -
Xylitol Dehydrogenase (D-Xyulose-Forming) | NAD+ + xylitol <=> H+ + NADH + D-xylulose | cytosol | 1.1.1.9 | UEU_RS09175 or UEU_RS09155 | -

Genes: UEU_RS09235, UEU_RS05170, UEU_RS08595, UEU_RS05110, UEU_RS07460, UEU_RS15795, 1158507.3.2334_18.peg, UEU_RS06960, UEU_RS16725, 1158507.3.8_32.peg, UEU_RS08600, UEU_RS10470, UEU_RS10795, UEU_RS14140, UEU_RS06145, 1158507.3.2596_41.peg, 1158507.3.2110_42.peg, UEU_RS09175, UEU_RS09155